# Cardiolipin Biosynthesis CL(i-14:0/i-14:0/18:2(9Z,11Z)/25:0) (PW402158)

Organism: Homo sapiens
Category: Metabolic

## Summary
Cardiolipin (CL) is an important component of the inner mitochondrial membrane where it constitutes about 20% of the total lipid composition. It is essential for the optimal function of numerous enzymes that are involved in mitochondrial energy metabolism (Wikipedia). Cardiolipin biosynthesis occurs mainly in the mitochondria, but there also exists an alternative synthesis route for CDP-diacylglycerol that takes place in the endoplasmic reticulum. This second route may supplement this pathway. All membrane-localized enzymes are coloured dark green in the image. First, dihydroxyacetone phosphate (or glycerone phosphate) from glycolysis is used by the cytosolic enzyme glycerol-3-phosphate dehydrogenase [NAD(+)] to synthesize sn-glycerol 3-phosphate. Second, the mitochondrial outer membrane enzyme glycerol-3-phosphate acyltransferase esterifies an acyl-group to the sn-1 position of sn-glycerol 3-phosphate to form 1-acyl-sn-glycerol 3-phosphate (lysophosphatidic acid or LPA). Third, the enzyme 1-acyl-sn-glycerol-3-phosphate acyltransferase converts LPA into phosphatidic acid (PA or 1,2-diacyl-sn-glycerol 3-phosphate) by esterifying an acyl-group to the sn-2 position of the glycerol backbone. PA is then transferred to the inner mitochondrial membrane to continue cardiolipin synthesis. Fourth, magnesium-dependent phosphatidate cytidylyltransferase catalyzes the conversion of PA into CDP-diacylglycerol. Fifth, CDP-diacylglycerol--glycerol-3-phosphate 3-phosphatidyltransferase synthesizes phosphatidylglycerophosphate (PGP). Sixth, phosphatidylglycerophosphatase and protein-tyrosine phosphatase dephosphorylates PGP to form phosphatidylglycerol (PG). Last, cardiolipin synthase catalyzes the synthesis of cardiolipin by transferring a phosphatidyl group from a second CDP-diacylglycerol to PG. It requires a divalent metal cation cofactor.

## Reactions among these elements
1. Dihydroxyacetone phosphate + NADH => Glycerol 3-phosphate + NAD; catalysed by Glycerol-3-phosphate dehydrogenase [NAD(+)], cytoplasmic (GPD1)
2. Isotetradecanoyl-CoA + Glycerol 3-phosphate => Coenzyme A + LysoPA(i-14:0/0:0); catalysed by Glycerol-3-phosphate acyltransferase (GPAM)
3. LysoPA(i-14:0/0:0) + Isotetradecanoyl-CoA => PA(i-14:0/i-14:0) + Coenzyme A; catalysed by 1-Acyl-sn-glycerol-3-phosphate acyltransferase epsilon (AGPAT5)
4. Cytidine triphosphate + PA(i-14:0/i-14:0) => Pyrophosphate + CDP-DG(i-14:0/i-14:0); catalysed by Phosphatidate cytidylyltransferase 2 (CDS2)
5. CDP-DG(i-14:0/i-14:0) + Glycerol 3-phosphate => PGP(i-14:0/i-14:0) + Cytidine monophosphate; catalysed by CDP-diacylglycerol--glycerol-3-phosphate 3-phosphatidyltransferase, mitochondrial (PGS1)

## Proteins
Glycerol-3-phosphate dehydrogenase [NAD(+)], cytoplasmic (GPD1, P21695); 1-Acyl-sn-glycerol-3-phosphate acyltransferase epsilon (AGPAT5, Q9NUQ2); Phosphatidate cytidylyltransferase 2 (CDS2, O95674); CDP-diacylglycerol--glycerol-3-phosphate 3-phosphatidyltransferase, mitochondrial (PGS1, Q32NB8); Phosphatidylglycerophosphatase and protein-tyrosine phosphatase 1 (PTPMT1, Q8WUK0); Cardiolipin synthase (CRLS1, Q9UJA2); Glycerol-3-phosphate acyltransferase

## Genes in the diagram
GPAM

## Metabolites
CDP-DG(i-14:0/i-14:0); Coenzyme A; Cytidine monophosphate; Cytidine triphosphate; Dihydroxyacetone phosphate; Glycerol 3-phosphate; Hydrogen Ion; Isotetradecanoyl-CoA; LysoPA(i-14:0/0:0); NAD; NADH; PA(i-14:0/i-14:0); PG(16:0/16:0); PGP(i-14:0/i-14:0); Phosphate; Pyrophosphate; Water

## References
PMID 16678169, PMID 21173190, PMID 22409430, PMID 18238778